A1 (SystemsBioinformatics/pub-data): map01110 (part 1 of 2)
Organism: an organism or community that the file does not name
222 reactions and 172 genes.

1. Pyrroline-5-carboxylate reductase, EC 1.5.1.2
   1-Pyrroline-5-carboxylate + NADPH + 2 H+ → L-Proline + NADP+  (cytosol)
   Genes: BP1280

2. 1-tetradecanoyl-sn-glycerol 3-phosphate O-acyltransferase (n-C12:0), EC 2.3.1.51
   1-dodecanoyl-sn-glycerol 3-phosphate + Dodecanoyl-ACP (n-C12:0ACP) → 1,2-didodecanoyl-sn-glycerol 3-phosphate + Acyl carrier protein  (cytosol)
   Genes: BP0036

3. CDP-diacylglycerol synthetase (n-C12:0), EC 2.7.7.41
   CTP C9H12N3O14P3 + 1,2-didodecanoyl-sn-glycerol 3-phosphate + H+ → Diphosphate + CDP-1,2-didodecanoylglycerol  (cytosol)
   Genes: BP1424

4. Glutamate-5-semialdehyde dehydrogenase, EC 1.2.1.41
   NADPH + H+ + L-Glutamate 5-phosphate → Phosphate + NADP+ + L-Glutamate 5-semialdehyde  (cytosol)
   Genes: BP2041

5. 1-tetradecanoyl-sn-glycerol 3-phosphate O-acyltransferase (n-C14:0), EC 2.3.1.51
   1-tetradecanoyl-sn-glycerol 3-phosphate + Myristoyl-ACP (n-C14:0ACP) → 1,2-ditetradecanoyl-sn-glycerol 3-phosphate + Acyl carrier protein  (cytosol)
   Genes: BP0036

6. CDP-diacylglycerol synthetase (n-C14:0), EC 2.7.7.41
   H+ + CTP C9H12N3O14P3 + 1,2-ditetradecanoyl-sn-glycerol 3-phosphate → Diphosphate + CDP-1,2-ditetradecanoylglycerol  (cytosol)
   Genes: BP1424

7. 1-tetradec-7-enoyl-sn-glycerol 3-phosphate O-acyltransferase (n-C14:1), EC 2.3.1.51
   1-tetradec-7-enoyl-sn-glycerol 3-phosphate + Cis-tetradec-7-enoyl-[acyl-carrier protein] (n-C14:1) → Acyl carrier protein + 1,2-ditetradec-7-enoyl-sn-glycerol 3-phosphate  (cytosol)
   Genes: BP0036

8. CDP-diacylglycerol synthetase (n-C14:1), EC 2.7.7.41
   CTP C9H12N3O14P3 + 1,2-ditetradec-7-enoyl-sn-glycerol 3-phosphate + H+ → Diphosphate + CDP-1,2-ditetradec-7-enoylglycerol  (cytosol)
   Genes: BP1424

9. Methionine synthase, EC 2.1.1.13
   5-Methyltetrahydrofolate + L-Homocysteine → H+ + L-Methionine + 5,6,7,8-Tetrahydrofolate  (cytosol)
   Genes: (BP2543) or (BP3594)

10. Methionine adenosyltransferase, EC 2.5.1.6
   H2O + ATP C10H12N5O13P3 + L-Methionine → Phosphate + Diphosphate + S-Adenosyl-L-methionine  (cytosol)
   Genes: BP3071

11. S-adenosylmethione:2-demthylmenaquinole methyltransferase (menaquinone 8), EC 2.1.1.163
   2-Demethylmenaquinol 8 + S-Adenosyl-L-methionine → H+ + Menaquinol 8 + S-Adenosyl-L-homocysteine  (cytosol)
   Genes: BP0161

12. Uroporphyrinogen methyltransferase, EC 2.1.1.107
   2 S-Adenosyl-L-methionine + Uroporphyrinogen III → H+ + 2 S-Adenosyl-L-homocysteine + Dihydrosirohydrochlorin  (cytosol)
   Genes: BP1055

13. Sirohydrochlorin dehydrogenase (NAD), EC 1.3.1.76
   Dihydrosirohydrochlorin + NAD+ → NADH + H+ + Sirohydrochlorin  (cytosol)
   Genes: BP1055

14. Sirohydrochlorin ferrochelatase, EC 4.99.1.4
   Sirohydrochlorin + Fe2+ → Siroheme C42H36FeN4O16 + 3 H+  (cytosol)
   Genes: BP1055

15. 2-octaprenyl-6-hydroxyphenol methylase, EC 2.1.1.222
   2-Octaprenyl-6-hydroxyphenol + S-Adenosyl-L-methionine → H+ + S-Adenosyl-L-homocysteine + 2-Octaprenyl-6-methoxyphenol  (cytosol)
   Genes: BP0942

16. 3-Dimethylubiquinonol 3-methyltransferase, EC 2.1.1.64
   S-Adenosyl-L-methionine + 2-Octaprenyl-3-methyl-5-hydroxy-6-methoxy-1,4-benzoquinol → Ubiquinol-8 + H+ + S-Adenosyl-L-homocysteine  (cytosol)
   Genes: BP0942

17. Phosphoribosylaminoimidazolecarboxamide formyltransferase, EC 2.1.2.3
   10-Formyltetrahydrofolate + 5-Amino-1-(5-Phospho-D-ribosyl)imidazole-4-carboxamide ⇌ 5-Formamido-1-(5-phospho-D-ribosyl)imidazole-4-carboxamide + 5,6,7,8-Tetrahydrofolate  (cytosol)
   Genes: BP3416

18. IMP cyclohydrolase, EC 2.1.2.3, 3.5.4.10
   IMP C10H11N4O8P + H2O ⇌ 5-Formamido-1-(5-phospho-D-ribosyl)imidazole-4-carboxamide  (cytosol)
   Genes: BP3416

19. Glycine hydroxymethyltransferase, reversible, EC 2.1.2.1
   5,6,7,8-Tetrahydrofolate + L-Serine ⇌ H2O + 5,10-Methylenetetrahydrofolate + Glycine  (cytosol)
   Genes: BP2952

20. Phosphoribosylglycinamide synthase, EC 6.3.4.13
   5-Phospho-beta-D-ribosylamine + Glycine + ATP C10H12N5O13P3 ⇌ H+ + N1-(5-Phospho-D-ribosyl)glycinamide + Phosphate + ADP C10H12N5O10P2  (cytosol)
   Genes: BP2309

21. 3-methyl-2-oxobutanoate hydroxymethyltransferase, EC 2.1.2.11
   H2O + 3-Methyl-2-oxobutanoate + 5,10-Methylenetetrahydrofolate → 5,6,7,8-Tetrahydrofolate + 2-Dehydropantoate  (cytosol)
   Genes: BP2850

22. 2-dehydropantoate 2-reductase, EC 1.1.1.169
   2-Dehydropantoate + NADPH + H+ → (R)-Pantoate + NADP+  (cytosol)
   Genes: (BP0791) or (BP1360)

23. Pantothenate synthase, EC 6.3.2.1
   (R)-Pantoate + ATP C10H12N5O13P3 + Beta-Alanine → AMP C10H12N5O7P + (R)-Pantothenate + H+ + Diphosphate  (cytosol)
   Genes: BP3821

24. Adenylsuccinate lyase, EC 4.3.2.2
   N6-(1,2-Dicarboxyethyl)-AMP ⇌ Fumarate + AMP C10H12N5O7P  (cytosol)
   Genes: BP2890

25. Fumarase, EC 4.2.1.2
   H2O + Fumarate ⇌ L-Malate  (cytosol)
   Genes: BP0248

26. Malate dehydrogenase, EC 1.1.1.299, 1.1.1.37
   L-Malate + NAD+ ⇌ Oxaloacetate + H+ + NADH  (cytosol)
   Genes: BP2365

27. Citrate synthase, EC 2.3.3.1, 2.3.3.16, 2.3.3.3
   H2O + Oxaloacetate + Acetyl-CoA → Citrate + H+ + CoA  (cytosol)
   Genes: BP2358

28. Aconitase (half-reaction A, Citrate hydro-lyase), EC 4.2.1.3
   Citrate ⇌ H2O + Cis-Aconitate  (cytosol)
   Genes: (BP2021) or (BP2014) or (BP2369)

29. Aconitase (half-reaction B, Isocitrate hydro-lyase), EC 4.2.1.3
   Cis-Aconitate + H2O ⇌ Isocitrate  (cytosol)
   Genes: (BP2021) or (BP2014) or (BP2369)

30. Isocitrate dehydrogenase (NADP), EC 1.1.1.42
   NADP+ + Isocitrate ⇌ CO2 + 2-Oxoglutarate + NADPH  (cytosol)
   Genes: BP2488

31. 2-Oxogluterate dehydrogenase, EC 1.2.1.52, 1.2.4.2, 1.8.1.4
   2-Oxoglutarate + CoA + NAD+ → NADH + CO2 + Succinyl-CoA  (cytosol)
   Genes: BP1124 and BP1125 and BP0995

32. Succinyl-CoA synthetase (ADP-forming), EC 6.2.1.5
   ATP C10H12N5O13P3 + CoA + Succinate ⇌ Phosphate + Succinyl-CoA + ADP C10H12N5O10P2  (cytosol)
   Genes: BP2541 and BP2540

33. Acetylornithine transaminase, EC 2.6.1.11
   2-Oxoglutarate + N2-Acetyl-L-ornithine ⇌ L-Glutamate + N-Acetyl-L-glutamate 5-semialdehyde  (cytosol)
   Genes: (BP1977) or (BP0451)

34. N-acetyl-g-glutamyl-phosphate reductase, EC 1.2.1.38
   NADP+ + Phosphate + N-Acetyl-L-glutamate 5-semialdehyde ⇌ H+ + NADPH + N-Acetyl-L-glutamyl 5-phosphate  (cytosol)
   Genes: BP2960

35. Glutamyl-tRNA synthetase, EC 6.1.1, 6.1.1.17, 6.1.1.24
   TRNA (Glu) + ATP C10H12N5O13P3 + L-Glutamate → AMP C10H12N5O7P + L-Glutamyl-tRNA(Glu) + Diphosphate  (cytosol)
   Genes: BP2978

36. Glutamyl-tRNA reductase, EC 1.2.1.70
   NADPH + L-Glutamyl-tRNA(Glu) + H+ → TRNA (Glu) + NADP+ + L-Glutamate 1-semialdehyde  (cytosol)
   Genes: BP0677

37. Glutamate-1-semialdehyde aminotransferase, EC 5.4.3.8
   L-Glutamate 1-semialdehyde ⇌ 5-Amino-4-oxopentanoate  (cytosol)
   Genes: BP0315

38. Porphobilinogen synthase, EC 4.2.1.24
   2 5-Amino-4-oxopentanoate → 2 H2O + H+ + Porphobilinogen  (cytosol)
   Genes: BP3648

39. Leucine transaminase (irreversible), EC 2.6.1.42, 2.6.1.6, 2.6.1.67
   4-Methyl-2-oxopentanoate + L-Glutamate → L-Leucine + 2-Oxoglutarate  (cytosol)
   Genes: (BP2858) or (BP3398)

40. Glutamate synthase (NADPH), EC 1.4.1.13
   H+ + L-Glutamine + NADPH + 2-Oxoglutarate → NADP+ + 2 L-Glutamate  (cytosol)
   Genes: BP3754 and BP3753

41. Phenylalanine transaminase, EC 2.6.1.1, 2.6.1.5, 2.6.1.57
   2-Oxoglutarate + L-Phenylalanine ⇌ L-Glutamate + Phenylpyruvate  (cytosol)
   Genes: (BP3398) or (BP2858)

42. Isoleucine transaminase, EC 2.6.1.42
   2-Oxoglutarate + L-Isoleucine ⇌ L-Glutamate + (S)-3-Methyl-2-oxopentanoate  (cytosol)
   Genes: BP3398

43. N-acetylglutamate synthase, EC 2.3.1.1
   Acetyl-CoA + L-Glutamate → CoA + H+ + N-Acetyl-L-glutamate  (cytosol)
   Genes: BP2335

44. Acetylglutamate kinase, EC 2.7.2.8
   N-Acetyl-L-glutamate + ATP C10H12N5O13P3 → ADP C10H12N5O10P2 + N-Acetyl-L-glutamyl 5-phosphate  (cytosol)
   Genes: BP0383

45. Aspartate transaminase, EC 2.6.1.1
   L-Aspartate + 2-Oxoglutarate ⇌ Oxaloacetate + L-Glutamate  (cytosol)
   Genes: BP2858

46. Valine transaminase, EC 2.6.1.42, 2.6.1.6
   2-Oxoglutarate + L-Valine ⇌ L-Glutamate + 3-Methyl-2-oxobutanoate  (cytosol)
   Genes: BP3398

47. 2-isopropylmalate synthase, EC 2.3.3.13
   H2O + 3-Methyl-2-oxobutanoate + Acetyl-CoA → H+ + 3-Carboxy-3-hydroxy-4-methylpentanoate + CoA  (cytosol)
   Genes: BP0131

48. 2-isopropylmalate hydratase, EC 4.2.1.33
   2-Isopropylmaleate + H2O ⇌ 3-Carboxy-3-hydroxy-4-methylpentanoate  (cytosol)
   Genes: BP1482 and BP1481

49. Histidinol-phosphate transaminase, EC 2.6.1.9
   3-(Imidazol-4-yl)-2-oxopropyl phosphate + L-Glutamate → 2-Oxoglutarate + L-Histidinol phosphate  (cytosol)
   Genes: (BP3769) or (BP2194)

50. Histidinol-phosphatase, EC 3.1.3.15
   L-Histidinol phosphate + H2O → L-Histidinol + Phosphate  (cytosol)
   Genes: BP3770

51. Histidinol dehydrogenase, EC 1.1.1.23
   H2O + L-Histidinol + 2 NAD+ → 3 H+ + L-Histidine + 2 NADH  (cytosol)
   Genes: BP3768

52. Isocitrate lyase, EC 4.1.3.1
   Isocitrate → Glyoxylate + Succinate  (cytosol)
   Genes: BP2085

53. Glycolate dehydrogenase (NADP), EC 1.1.1.79
   Glyoxylate + H+ + NADPH → NADP+ + Glycolate C2H3O3  (cytosol)
   Genes: (BP3543) or (BP2304)

54. Glycolate dehydrogenase (NAD), EC 1.1.1.26, 1.1.1.29, 1.1.1.79
   Glyoxylate + NADH + H+ → Glycolate C2H3O3 + NAD+  (cytosol)
   Genes: (BP3543) or (BP2304)

55. Malate synthase, EC 2.3.3.9
   H2O + Acetyl-CoA + Glyoxylate → L-Malate + H+ + CoA  (cytosol)
   Genes: BP3680

56. Argininosuccinate lyase, EC 4.3.2.1
   N(omega)-(L-Arginino)succinate ⇌ L-Arginine + Fumarate  (cytosol)
   Genes: BP2702

57. Adenylosuccinate lyase, EC 4.3.2.2
   (S)-2-[5-Amino-1-(5-phospho-D-ribosyl)imidazole-4-carboxamido]succinate ⇌ Fumarate + 5-Amino-1-(5-Phospho-D-ribosyl)imidazole-4-carboxamide  (cytosol)
   Genes: BP2890

58. GDP-mannose phyrophosphatase, EC 3.6.1.-, 3.6.1.21
   GDP-D-mannose + H2O → GMP C10H12N5O8P + 2 H+ + D-Mannose 1-phosphate  (cytosol)
   Genes: BP1194

59. 5'-nucleotidase (GMP), EC 3.1.3.5
   H2O + GMP C10H12N5O8P → Phosphate + Guanosine  (cytosol)
   Genes: BP1719

60. Phosphomannomutase, EC 5.4.2.8
   D-Mannose 1-phosphate ⇌ D-Mannose 6-phosphate  (cytosol)
   Genes: (BP3141) or (BP1970)

61. 2,3-dehydroadipyl-CoA hydratase, EC 4.2.1.17
   2,3-dehydroadipyl-CoA + H2O ⇌ (3S)-3-Hydroxyadipyl-CoA  (cytosol)
   Genes: BP3277

62. 3-hydroxyadipyl-CoA dehydrogenase (NAD+), EC 1.1.1.157, 1.1.1.35
   (3S)-3-Hydroxyadipyl-CoA + NAD+ ⇌ H+ + 3-Oxoadipyl-CoA + NADH  (cytosol)
   Genes: BP0217

63. 1-hexadecanoyl-sn-glycerol 3-phosphate O-acyltransferase (n-C16:0), EC 2.3.1.51
   1-hexadecanoyl-sn-glycerol 3-phosphate + Palmitoyl-ACP (n-C16:0ACP) → Acyl carrier protein + 1,2-dihexadecanoyl-sn-glycerol 3-phosphate  (cytosol)
   Genes: BP0036

64. CDP-diacylglycerol synthetase (n-C16:0), EC 2.7.7.41
   H+ + CTP C9H12N3O14P3 + 1,2-dihexadecanoyl-sn-glycerol 3-phosphate → Diphosphate + CDP-1,2-dihexadecanoylglycerol  (cytosol)
   Genes: BP1424

65. Phospholipase A1 (phosphatidate, n-C16:0) (periplasm), EC 3.1.1.32
   1,2-dihexadecanoyl-sn-glycerol 3-phosphate + H2O → 2-hexadecanoyl-sn-glycerol 3-phosphate + Hexadecanoate (n-C16:0)  (periplasm)
   Genes: BP0878

66. Phospholipase A2 (phosphatidate, n-C16:0) (periplasm), EC 3.1.1.4
   1,2-dihexadecanoyl-sn-glycerol 3-phosphate + H2O → 1-hexadecanoyl-sn-glycerol 3-phosphate + H+ + Hexadecanoate (n-C16:0)  (periplasm)
   Genes: BP0878

67. 1-octadecanoyl-sn-glycerol 3-phosphate O-acyltransferase (n-C18:0), EC 2.3.1.51
   1-octadecanoyl-sn-glycerol 3-phosphate + Octadecanoyl-ACP (n-C18:0ACP) → 1,2-dioctadecanoyl-sn-glycerol 3-phosphate + Acyl carrier protein  (cytosol)
   Genes: BP0036

68. CDP-diacylglycerol synthetase (n-C18:0), EC 2.7.7.41
   1,2-dioctadecanoyl-sn-glycerol 3-phosphate + CTP C9H12N3O14P3 + H+ → Diphosphate + CDP-1,2-dioctadecanoylglycerol  (cytosol)
   Genes: BP1424

69. 1-octadec-7-enoyl-sn-glycerol 3-phosphate O-acyltransferase (n-C18:1), EC 2.3.1.51
   1-octadec-11-enoyl-sn-glycerol 3-phosphate + Cis-octadec-11-enoyl-[acyl-carrier protein] (n-C18:1) → Acyl carrier protein + 1,2-dioctadec-11-enoyl-sn-glycerol 3-phosphate  (cytosol)
   Genes: BP0036

70. CDP-diacylglycerol synthetase (n-C18:1), EC 2.7.7.41
   H+ + 1,2-dioctadec-11-enoyl-sn-glycerol 3-phosphate + CTP C9H12N3O14P3 → Diphosphate + CDP-1,2-dioctadec-11-enoylglycerol  (cytosol)
   Genes: BP1424

71. Phosphoribosylaminoimidazole carboxylase (mutase rxn), EC 5.4.99.18
   5-amino-1-(5-phospho-D-ribosyl)imidazole-4-carboxylate ⇌ 5-phosphoribosyl-5-carboxyaminoimidazole  (cytosol)
   Genes: BP1526

72. L-serine deaminase, EC 4.3.1.15, 4.3.1.17, 4.3.1.19
   L-Serine → Pyruvate + Ammonium  (cytosol)
   Genes: (BP0798) or (BP1258)

73. Acetolactate synthase, EC 2.2.1.6
   2 Pyruvate + H+ → CO2 + (S)-2-Acetolactate  (cytosol)
   Genes: BP0790 and BP0789

74. Ketol-acid reductoisomerase (2,3-dihydroxy-3-methylbutanoate), EC 1.1.1.383, 1.1.1.86
   (R)-2,3-Dihydroxy-3-methylbutanoate + NADP+ ⇌ (S)-2-Acetolactate + H+ + NADPH  (cytosol)
   Genes: BP0791

75. 1-deoxy-D-xylulose 5-phosphate synthase, EC 2.2.1.7
   H+ + Glyceraldehyde 3-phosphate + Pyruvate → CO2 + 1-deoxy-D-xylulose 5-phosphate  (cytosol)
   Genes: BP2798

76. 1-deoxy-D-xylulose reductoisomerase, EC 1.1.1.267
   H+ + 1-deoxy-D-xylulose 5-phosphate + NADPH → 2-C-methyl-D-erythritol 4-phosphate + NADP+  (cytosol)
   Genes: BP1425

77. 2-C-methyl-D-erythritol 4-phosphate cytidylyltransferase, EC 2.7.7.60
   CTP C9H12N3O14P3 + 2-C-methyl-D-erythritol 4-phosphate + H+ → Diphosphate + 4-(cytidine 5'-diphospho)-2-C-methyl-D-erythritol  (cytosol)
   Genes: BP0865

78. 4-(cytidine 5'-diphospho)-2-C-methyl-D-erythritol kinase, EC 2.7.1.148
   4-(cytidine 5'-diphospho)-2-C-methyl-D-erythritol + ATP C10H12N5O13P3 → ADP C10H12N5O10P2 + H+ + 2-phospho-4-(cytidine 5'-diphospho)-2-C-methyl-D-erythritol  (cytosol)
   Genes: BP3126

79. 2-C-methyl-D-erythritol 2,4-cyclodiphosphate synthase, EC 4.6.1.12
   2-phospho-4-(cytidine 5'-diphospho)-2-C-methyl-D-erythritol → 2-C-methyl-D-erythritol 2,4-cyclodiphosphate + CMP C9H12N3O8P  (cytosol)
   Genes: BP0866

80. 2-aceto-2-hydroxybutanoate synthase, EC 2.2.1.6
   H+ + 2-Oxobutanoate + Pyruvate → (S)-2-Aceto-2-hydroxybutanoate + CO2  (cytosol)
   Genes: BP0790 and BP0789

81. Ketol-acid reductoisomerase (2-Acetolactate), EC 1.1.1.86
   H+ + NADPH + (S)-2-Aceto-2-hydroxybutanoate ⇌ (R)-2,3-Dihydroxy-3-methylpentanoate + NADP+  (cytosol)
   Genes: BP0791

82. Dihydroxy-acid dehydratase (2,3-dihydroxy-3-methylpentanoate), EC 4.2.1.9
   (R)-2,3-Dihydroxy-3-methylpentanoate → (S)-3-Methyl-2-oxopentanoate + H2O  (cytosol)
   Genes: BP0289

83. Pyruvate dehydrogenase, EC 1.2.1, 1.2.1.51, 1.2.4.1
   CoA + NAD+ + Pyruvate → CO2 + NADH + Acetyl-CoA  (cytosol)
   Genes: (BP0993 and BP0994 and BP0995) or (BP1121 and BP0994 and BP0995)

84. Acetyl-CoA C-acetyltransferase, EC 2.3.1.9
   2 Acetyl-CoA ⇌ CoA + Acetoacetyl-CoA  (cytosol)
   Genes: (BP0422) or (BP0447) or (BP2059)

85. 3-hydroxyacyl-CoA dehydrogenase (acetoacetyl-CoA), EC 1.1.1.35
   NADH + Acetoacetyl-CoA + H+ ⇌ NAD+ + (S)-3-Hydroxybutanoyl-CoA  (cytosol)
   Genes: BP0669

86. Serine O-acetyltransferase, EC 2.3.1.30
   Acetyl-CoA + L-Serine ⇌ O-Acetyl-L-serine + CoA  (cytosol)
   Genes: BP1972

87. Cysteine synthase, EC 2.5.1.47, 2.5.1.65
   Hydrogen sulfide + O-Acetyl-L-serine → H+ + Acetate + L-Cysteine  (cytosol)
   Genes: BP0958

88. Acetyl-CoA synthetase, EC 6.2.1.1
   Acetate + ATP C10H12N5O13P3 + CoA → Acetyl-CoA + AMP C10H12N5O7P + Diphosphate  (cytosol)
   Genes: BP2409

89. Acetyl-CoA carboxylase, EC 6.4.1.2
   Acetyl-CoA + ATP C10H12N5O13P3 + Bicarbonate → Phosphate + H+ + Malonyl CoA C24H33N7O19P3S + ADP C10H12N5O10P2  (cytosol)
   Genes: BP3591 and BP1910 and BP2996 and BP2997

90. Cysteine Desulfhydrase, EC 4.4.1.1, 4.4.1.28, 4.4.1.8
   L-Cysteine + H2O → Ammonium + Hydrogen sulfide + Pyruvate  (cytosol)
   Genes: BP0815

91. Phosphatidylserine decarboxylase (n-C12:0), EC 4.1.1.65
   H+ + Phosphatidylserine (didodecanoyl, n-C12:0) → CO2 + Phosphatidylethanolamine (didodecanoyl, n-C12:0)  (cytosol)
   Genes: BP1294

92. Homoserine dehydrogenase (NADPH), EC 1.1.1.3
   L-Homoserine + NADP+ ⇌ NADPH + L-Aspartate 4-semialdehyde + H+  (cytosol)
   Genes: BP1913

93. Aspartate-semialdehyde dehydrogenase, EC 1.2.1.11
   Phosphate + NADP+ + L-Aspartate 4-semialdehyde ⇌ NADPH + H+ + 4-Phospho-L-aspartate  (cytosol)
   Genes: BP1484

94. Aspartate kinase, EC 2.7.2.4
   ATP C10H12N5O13P3 + L-Aspartate ⇌ ADP C10H12N5O10P2 + 4-Phospho-L-aspartate  (cytosol)
   Genes: BP1913

95. Shikimate dehydrogenase, EC 1.1.1.25, 1.1.1.282
   H+ + 3-Dehydroshikimate + NADPH ⇌ Shikimate + NADP+  (cytosol)
   Genes: BP3004

96. Shikimate kinase, EC 2.7.1.71
   Shikimate + ATP C10H12N5O13P3 → H+ + Shikimate 5-phosphate + ADP C10H12N5O10P2  (cytosol)
   Genes: BP3656

97. 3-phosphoshikimate 1-carboxyvinyltransferase, EC 2.5.1.19
   Shikimate 5-phosphate + Phosphoenolpyruvate ⇌ Phosphate + 5-O-(1-Carboxyvinyl)-3-phosphoshikimate  (cytosol)
   Genes: BP0948

98. Chorismate synthase, EC 4.2.3.5
   5-O-(1-Carboxyvinyl)-3-phosphoshikimate → Phosphate + Chorismate  (cytosol)
   Genes: BP1462

99. Chorismate pyruvate lyase, EC 4.1.3.40
   Chorismate → 4-Hydroxybenzoate + Pyruvate  (cytosol)
   Genes: BP0981

100. Hydroxybenzoate octaprenyltransferase, EC 2.5.1.39
   4-Hydroxybenzoate + All-trans-Octaprenyl diphosphate → 3-Octaprenyl-4-hydroxybenzoate + Diphosphate  (cytosol)
   Genes: BP3684

101. Octaprenyl-hydroxybenzoate decarboxylase, EC 4.1.1.98
   3-Octaprenyl-4-hydroxybenzoate + H+ → 2-Octaprenylphenol + CO2  (cytosol)
   Genes: BP1060

102. Chorismate mutase, EC 5.4.99.5
   Chorismate → Prephenate  (cytosol)
   Genes: BP0946

103. Prephenate dehydratase, EC 4.2.1.51, 4.2.1.91
   H+ + Prephenate → CO2 + H2O + Phenylpyruvate  (cytosol)
   Genes: BP0946

104. Anthranilate synthase, EC 4.1.3.27
   Chorismate + L-Glutamine → Pyruvate + Anthranilate + H+ + L-Glutamate  (cytosol)
   Genes: BP3262 and BP3264

105. Anthranilate phosphoribosyltransferase, EC 2.4.2.18
   5-Phospho-alpha-D-ribose 1-diphosphate + Anthranilate → Diphosphate + N-(5-Phospho-D-ribosyl)anthranilate  (cytosol)
   Genes: BP3262

106. Phosphoribosylanthranilate isomerase (irreversible), EC 5.3.1.24
   N-(5-Phospho-D-ribosyl)anthranilate → 1-(2-Carboxyphenylamino)-1-deoxy-D-ribulose 5-phosphate  (cytosol)
   Genes: BP3261

107. Indole-3-glycerol-phosphate synthase, EC 4.1.1.48
   H+ + 1-(2-Carboxyphenylamino)-1-deoxy-D-ribulose 5-phosphate → C'-(3-Indolyl)-glycerol 3-phosphate + CO2 + H2O  (cytosol)
   Genes: BP3261

108. Tryptophan synthase (indoleglycerol phosphate), EC 4.1.2.8, 4.2.1.20
   C'-(3-Indolyl)-glycerol 3-phosphate → Indole + Glyceraldehyde 3-phosphate  (cytosol)
   Genes: BP3589 and BP3590

109. Transketolase, EC 2.2.1.1
   D-Xylulose 5-phosphate + D-Erythrose 4-phosphate ⇌ Glyceraldehyde 3-phosphate + D-Fructose 6-phosphate  (cytosol)
   Genes: BP0999

110. Glucose-6-phosphate isomerase, EC 5.3.1.9
   D-Glucose 6-phosphate ⇌ D-Fructose 6-phosphate  (cytosol)
   Genes: BP3142

111. Transaldolase, EC 2.2.1.2
   Sedoheptulose 7-phosphate + Glyceraldehyde 3-phosphate ⇌ D-Erythrose 4-phosphate + D-Fructose 6-phosphate  (cytosol)
   Genes: BP1451

112. 3-deoxy-D-arabino-heptulosonate 7-phosphate synthetase, EC 2.5.1.54
   D-Erythrose 4-phosphate + H2O + Phosphoenolpyruvate → Phosphate + 2-Dehydro-3-deoxy-D-arabino-heptonate 7-phosphate  (cytosol)
   Genes: BP2908

113. 3-dehydroquinate synthase, EC 4.2.3.4
   2-Dehydro-3-deoxy-D-arabino-heptonate 7-phosphate → Phosphate + 3-Dehydroquinate  (cytosol)
   Genes: BP3657

114. Transketolase, EC 2.2.1.1
   D-Xylulose 5-phosphate + Alpha-D-Ribose 5-phosphate ⇌ Glyceraldehyde 3-phosphate + Sedoheptulose 7-phosphate  (cytosol)
   Genes: BP0999